Carbohydrates and related molecules in an organism or community that the file does not name
Subsystem of NT5024 (franciscozorrilla/melanie_screen_GEMs), a genome-scale metabolic model of an organism or community that the file does not name. It holds 5 reactions and 2 genes.
The model file names no subsystems; reactions are grouped by the subsystem or pathway that their identifiers have in BiGG, VMH, KEGG or MetaCyc, so a group may be only a fragment of its pathway.

1. Arabinose reductase (ARABRr), EC 1.1.1.2, 1.1.1.21
   L-Arabinose + H+ + Nicotinamide adenine dinucleotide phosphate - reduced ⇌ Nicotinamide adenine dinucleotide phosphate + L Arabinitol  (cytosol)
   Genes: NZ_CP089331_1_1583

2. Glyoxalate carboligase (GLXCBL), EC 4.1.1.47
   2 Glyoxylate + H+ → CO2 + 2 Hydroxy 3 oxopropanoate  (cytosol)

3. 2 hydroxy 3 oxopropionate reductase  NAD (HOXPRx), EC 1.1.1, 1.1.1.60
   (R)-Glycerate + Nicotinamide adenine dinucleotide ⇌ H+ + Nicotinamide adenine dinucleotide - reduced + 2 Hydroxy 3 oxopropanoate  (cytosol)
   Genes: NZ_CP089331_1_1077

4. Inositol catabolic reactions  lumped (INSCR)
   ATP + 2-Inosose → ADP + Dihydroxyacetone phosphate + 2 H+ + Malonate semialdehyde  (cytosol)

5. Succinate dehydrogenase (SUCD5_BS)
   Flavin adenine dinucleotide reduced [cytosol] + 2 H+ [extracellular space] + Menaquinone 7 [cytosol] → Flavin adenine dinucleotide oxidized [cytosol] + 2 H+ [cytosol] + Menaquinol 7 [cytosol]